Prokaryote_Universal (emmamglass/reconstructor): ethylene biosynthesis II (microbes)
Organism: an organism or community that the file does not name
4 reactions.
The model file names no subsystems; reactions are grouped by the subsystem or pathway that their identifiers have in BiGG, VMH, KEGG or MetaCyc, so a group may be only a fragment of its pathway.

1. L-arginine,2-oxoglutarate:oxygen oxidoreductase ((3S)-hydroxylating), EC 1.14.11.41
   O2 + 2-Oxoglutarate + L-Arginine -> CO2 + Succinate + (2S,3S)-3-Hydroxyarginine  (cytosol)

2. rxn44267_c
   (2S,3S)-3-Hydroxyarginine -> H2O + H+ + 1-Pyrroline-5-carboxylate + Carbamidine  (cytosol)

3. 2-Oxoglutarate:Oxygen Oxidoreductase (Decarboxylating, Ethylene-Forming), EC 1.13.12.19
   O2 + 2-Oxoglutarate + 2 H+ -> H2O + 3 CO2 + Ethylene  (cytosol)

4. L-hydroxyarginine lyase
   (2S)-2-ammonio-5-{[(hydroxyamino)(iminio)methyl]amino}pentanoate -> H2O + H+ + 1-Pyrroline-5-carboxylate + Carbamidine  (cytosol)